One subsystem of Lahtvee2016 - Automatically generated model for S. cerevisiae - temp38_1 (BioModels MODEL1511100028), a genome-scale metabolic model of Saccharomyces cerevisiae: 9 reactions.

1. ATP phosphoribosyltransferase, EC 2.4.2.17
   ATP + 5-phospho-alpha-D-ribose 1-diphosphate => 1-(5-phospho-D-ribosyl)-ATP + diphosphate  (cytosol)

2. Phosphoribosyl-ATP pyrophosphohydrolase, EC 3.6.1.31
   1-(5-phospho-D-ribosyl)-ATP + H2O => phosphoribosyl-AMP + diphosphate  (cytosol)

3. Phosphoribosyl-AMP cyclohydrolase, EC 3.5.4.19
   phosphoribosyl-AMP + H2O => 1-(5-phospho-D-ribosyl)-5-[(5-phospho-D-ribosylamino)methylideneamino]imidazole-4-carboxamide  (cytosol)

4. 1-(5-phosphoribosyl)-5-[(5-phosphoribosylamino)methylideneamino] imidazole-4-carboxamide isomerase, EC 5.3.1.16
   1-(5-phospho-D-ribosyl)-5-[(5-phospho-D-ribosylamino)methylideneamino]imidazole-4-carboxamide => 5-[(5-phospho-1-deoxy-D-ribulos-1-ylamino)methylideneamino]-1-(5-phospho-D-ribosyl)imidazole-4-carboxamide  (cytosol)

5. Imidazole glycerol phosphate synthase hisHF, EC 2.4.2.-
   5-[(5-phospho-1-deoxy-D-ribulos-1-ylamino)methylideneamino]-1-(5-phospho-D-ribosyl)imidazole-4-carboxamide + L-glutamine => L-glutamate + D-erythro-1-(imidazol-4-yl)glycerol 3-phosphate + 5-amino-1-(5-phospho-D-ribosyl)imidazole-4-carboxamide  (cytosol)

6. Imidazoleglycerol-phosphate dehydratase, EC 4.2.1.19
   D-erythro-1-(imidazol-4-yl)glycerol 3-phosphate => 3-(imidazol-4-yl)-2-oxopropyl phosphate + H2O  (cytosol)

7. Histidinol-phosphate aminotransferase, EC 2.6.1.9
   L-glutamate + 3-(imidazol-4-yl)-2-oxopropyl phosphate => 2-oxoglutarate + L-histidinol phosphate  (cytosol)

8. Histidinol-phosphatase, EC 3.1.3.15
   L-histidinol phosphate + H2O => L-histidinol + phosphate  (cytosol)

9. Histidinol dehydrogenase, EC 1.1.1.23
   2 NAD(+) + L-histidinol + H2O => 2 NADH + L-histidine  (cytosol)

Subsystem: Histidine metabolism